One subsystem of AGORA2 Klebsiella pneumoniae VAKPC280, a genome-scale metabolic model of Klebsiella pneumoniae VAKPC280, version 2.01: 137 reactions and 24 genes (part 1 of 2).
Reactions are grouped by the subsystem they have in other AGORA2 strains.

1. acyl-CoA dehydrogeanse (hexanoyl-CoA), irreversible
   Flavin adenine dinucleotide oxidized + Hexanoyl-CoA (n-C6:0CoA) -> Flavin adenine dinucleotide reduced + trans-Hex-2-enoyl-CoA  (cytoplasm)
   Genes: HK41_RS04825 or WP_004151338.1 or HK41_RS04835

2. acyl-CoA dehydrogenase (octanoyl-CoA), EC 1.3.3.6, 1.3.8.7, 1.3.8.8
   Flavin adenine dinucleotide oxidized + Octanoyl-CoA (n-C8:0CoA) <-> Flavin adenine dinucleotide reduced + trans-Oct-2-enoyl-CoA  (cytoplasm)
   Genes: HK41_RS04825 or WP_004151338.1 or HK41_RS04835

3. 3-hydroxyacyl-CoA dehydratase (3-hydroxyoctanoyl-CoA), EC 4.2.1.17
   (S)-3-Hydroxyoctanoyl-CoA <-> Water + trans-Oct-2-enoyl-CoA  (cytoplasm)
   Genes: HK41_RS00180 or HK41_RS12010
   MetaNetX MNXR1867

4. acyl-CoA dehydrogenase (decanoyl-CoA), EC 1.3.99.3
   Decanoyl-CoA (n-C10:0CoA) + Flavin adenine dinucleotide oxidized <-> trans-Dec-2-enoyl-CoA + Flavin adenine dinucleotide reduced  (cytoplasm)
   Genes: WP_004151338.1 or HK41_RS04835 or HK41_RS04825

5. 3-hydroxyacyl-CoA dehydratase (3-hydroxydecanoyl-CoA), EC 4.2.1.17
   (S)-3-Hydroxydecanoyl-CoA <-> trans-Dec-2-enoyl-CoA + Water  (cytoplasm)
   Genes: HK41_RS00180 or HK41_RS12010
   MetaNetX MNXR1868

6. acyl-CoA dehydrogenase (dodecanoyl-CoA), EC 1.3.3.6, 1.3.8.7, 1.3.8.8
   Dodecanoyl-CoA (n-C12:0CoA) + Flavin adenine dinucleotide oxidized <-> trans-Dodec-2-enoyl-CoA + Flavin adenine dinucleotide reduced  (cytoplasm)
   Genes: HK41_RS04825 or HK41_RS04835 or WP_004151338.1

7. 3-hydroxyacyl-CoA dehydratase (3-hydroxydodecanoyl-CoA), EC 4.2.1.17
   (S)-3-Hydroxydodecanoyl-CoA <-> trans-Dodec-2-enoyl-CoA + Water  (cytoplasm)
   Genes: HK41_RS12010 or HK41_RS00180
   MetaNetX MNXR1869

8. 10-methyl-trans-undec-2-enoyl-ACPNAD+ oxidoreductase (A-specific), EC 1.3.1.9
   10-methyl-trans-undec-2-enoyl-ACP + proton + Nicotinamide adenine dinucleotide - reduced -> 10-methyl-undecanoyl-ACP + Nicotinamide adenine dinucleotide  (cytoplasm)
   Genes: HK41_RS16830
   MetaNetX MNXR27722

9. 10-methyl-undecanoyl-ACPmalonyl-[acyl-carrier-protein] C-acyltransferase (decarboxylating), EC 2.3.1.41
   10-methyl-undecanoyl-ACP + proton + Malonyl-[acyl-carrier protein] -> 12-methyl-3-oxo-tridecanoyl-ACP + acyl carrier protein + Carbon dioxide  (cytoplasm)
   Genes: HK41_RS20425 and (HK41_RS17415 or HK41_RS20445)
   MetaNetX MNXR47572

10. 12-methyl-3-oxo-tridecanoyl-ACPNADP+ oxidoreductase, EC 1.1.1.100
   12-methyl-3-oxo-tridecanoyl-ACP + proton + Nicotinamide adenine dinucleotide phosphate - reduced <-> 12-methyl-3-hydroxy-tridecanoyl-ACP + Nicotinamide adenine dinucleotide phosphate  (cytoplasm)
   Genes: HK41_RS20435 or HK41_RS25735 or HK41_RS06940 or HK41_RS24325 or HK41_RS22510
   MetaNetX MNXR27700

11. Fatty-acyl-ACP synthase (n-C14:0ACP), reversed
   acyl carrier protein + Carbon dioxide + Water + Myristoyl-ACP (n-C14:0ACP) + 2 Nicotinamide adenine dinucleotide phosphate -> Dodecanoyl-ACP (n-C12:0ACP) + 3 proton + Malonyl-[acyl-carrier protein] + 2 Nicotinamide adenine dinucleotide phosphate - reduced  (cytoplasm)
   MetaNetX MNXR55397

12. 3-oxoacyl-[acyl-carrier-protein] synthase (n-C14:0), EC 2.3.1.41
   Dodecanoyl-ACP (n-C12:0ACP) + proton + Malonyl-[acyl-carrier protein] -> 3-Oxotetradecanoyl-[acyl-carrier protein] + acyl carrier protein + Carbon dioxide  (cytoplasm)
   Genes: (HK41_RS20425 and (HK41_RS20445 or HK41_RS17415)) or HK41_RS00225
   MetaNetX MNXR81382

13. 3-oxoacyl-[acyl-carrier-protein] reductase (n-C14:0), EC 1.1.1.100
   3-Oxotetradecanoyl-[acyl-carrier protein] + proton + Nicotinamide adenine dinucleotide phosphate - reduced <-> (R)-3-Hydroxytetradecanoyl-[acyl-carrier protein] + Nicotinamide adenine dinucleotide phosphate  (cytoplasm)
   Genes: HK41_RS06940 or HK41_RS24325 or HK41_RS22510 or HK41_RS25735 or HK41_RS20435
   MetaNetX MNXR68185

14. 3-hydroxyacyl-[acyl-carrier-protein] dehydratase (n-C14:0), EC 4.2.1.59
   (R)-3-Hydroxytetradecanoyl-[acyl-carrier protein] -> Water + trans-Tetradec-2-enoyl-[acyl-carrier protein]  (cytoplasm)
   MetaNetX MNXR68170

15. enoyl-[acyl-carrier-protein] reductase (NADH) (n-C14:0), EC 1.3.1.9
   proton + Nicotinamide adenine dinucleotide - reduced + trans-Tetradec-2-enoyl-[acyl-carrier protein] -> Myristoyl-ACP (n-C14:0ACP) + Nicotinamide adenine dinucleotide  (cytoplasm)
   Genes: HK41_RS16830
   MetaNetX MNXR68773

16. 3-oxoacyl-[acyl-carrier-protein] synthase (n-C16:0), EC 2.3.1.41
   proton + Malonyl-[acyl-carrier protein] + Myristoyl-ACP (n-C14:0ACP) -> 3-Oxohexadecanoyl-[acyl-carrier protein] + acyl carrier protein + Carbon dioxide  (cytoplasm)
   Genes: ((HK41_RS20445 or HK41_RS17415) and HK41_RS20425) or HK41_RS00225
   MetaNetX MNXR81383

17. 3-oxoacyl-[acyl-carrier-protein] reductase (n-C16:0), EC 1.1.1.100
   3-Oxohexadecanoyl-[acyl-carrier protein] + proton + Nicotinamide adenine dinucleotide phosphate - reduced <-> R-3-hydroxypalmitoyl-[acyl-carrier protein] + Nicotinamide adenine dinucleotide phosphate  (cytoplasm)
   Genes: HK41_RS24325 or HK41_RS22510 or HK41_RS06940 or HK41_RS20435 or HK41_RS25735
   MetaNetX MNXR68186

18. 3-oxoacyl-[acyl-carrier-protein] synthase (n-C10:0), EC 2.3.1.41
   proton + Malonyl-[acyl-carrier protein] + Octanoyl-ACP (n-C8:0ACP) -> 3-Oxodecanoyl-[acyl-carrier protein] + acyl carrier protein + Carbon dioxide  (cytoplasm)
   Genes: ((HK41_RS20445 or HK41_RS17415) and HK41_RS20425) or HK41_RS00225
   MetaNetX MNXR81380

19. 3-oxoacyl-[acyl-carrier-protein] reductase (n-C10:0), EC 1.1.1.100
   3-Oxodecanoyl-[acyl-carrier protein] + proton + Nicotinamide adenine dinucleotide phosphate - reduced <-> (R)-3-Hydroxydecanoyl-[acyl-carrier protein] + Nicotinamide adenine dinucleotide phosphate  (cytoplasm)
   Genes: HK41_RS20435 or HK41_RS25735 or HK41_RS22510 or HK41_RS24325 or HK41_RS06940
   MetaNetX MNXR68183

20. 3-hydroxyacyl-[acyl-carrier-protein] dehydratase (n-C10:0), EC 4.2.1.59
   (R)-3-Hydroxydecanoyl-[acyl-carrier protein] -> Water + trans-Dec-2-enoyl-[acyl-carrier protein]  (cytoplasm)
   MetaNetX MNXR68167

21. enoyl-[acyl-carrier-protein] reductase (NADH) (n-C10:0), EC 1.3.1.9
   proton + Nicotinamide adenine dinucleotide - reduced + trans-Dec-2-enoyl-[acyl-carrier protein] -> Decanoyl-ACP (n-C10:0ACP) + Nicotinamide adenine dinucleotide  (cytoplasm)
   Genes: HK41_RS16830
   MetaNetX MNXR68768

22. 3-oxoacyl-[acyl-carrier-protein] synthase (n-C12:0), EC 2.3.1.41
   Decanoyl-ACP (n-C10:0ACP) + proton + Malonyl-[acyl-carrier protein] -> 3-Oxododecanoyl-[acyl-carrier protein] + acyl carrier protein + Carbon dioxide  (cytoplasm)
   Genes: ((HK41_RS17415 or HK41_RS20445) and HK41_RS20425) or HK41_RS00225
   MetaNetX MNXR81381

23. 3-oxoacyl-[acyl-carrier-protein] reductase (n-C12:0), EC 1.1.1.100
   3-Oxododecanoyl-[acyl-carrier protein] + proton + Nicotinamide adenine dinucleotide phosphate - reduced <-> (R)-3-Hydroxydodecanoyl-[acyl-carrier protein] + Nicotinamide adenine dinucleotide phosphate  (cytoplasm)
   Genes: HK41_RS25735 or HK41_RS20435 or HK41_RS06940 or HK41_RS22510 or HK41_RS24325
   MetaNetX MNXR68184

24. 3-hydroxyacyl-[acyl-carrier-protein] dehydratase (n-C12:0), EC 4.2.1.59
   (R)-3-Hydroxydodecanoyl-[acyl-carrier protein] -> Water + trans-Dodec-2-enoyl-[acyl-carrier protein]  (cytoplasm)
   MetaNetX MNXR68168

25. enoyl-[acyl-carrier-protein] reductase (NADH) (n-C12:0), EC 1.3.1.9
   proton + Nicotinamide adenine dinucleotide - reduced + trans-Dodec-2-enoyl-[acyl-carrier protein] -> Dodecanoyl-ACP (n-C12:0ACP) + Nicotinamide adenine dinucleotide  (cytoplasm)
   Genes: HK41_RS16830
   MetaNetX MNXR68770

26. 10-methyl-dodecanoyl-ACPmalonyl-[acyl-carrier-protein] C-acyltransferase (decarboxylating), EC 2.3.1.41
   10-methyl-dodecanoyl-ACP + proton + Malonyl-[acyl-carrier protein] -> 12-methyl-3-oxo-tetra-decanoyl-ACP + acyl carrier protein + Carbon dioxide  (cytoplasm)
   Genes: (HK41_RS17415 or HK41_RS20445) and HK41_RS20425
   MetaNetX MNXR47558

27. 12-methyl-3-oxo-tetra-decanoyl-ACPNADP+ oxidoreductase, EC 1.1.1.100
   12-methyl-3-oxo-tetra-decanoyl-ACP + proton + Nicotinamide adenine dinucleotide phosphate - reduced <-> 12-methyl-3-hydroxy-tetra-decanoyl-ACP + Nicotinamide adenine dinucleotide phosphate  (cytoplasm)
   Genes: HK41_RS25735 or HK41_RS20435 or HK41_RS06940 or HK41_RS24325 or HK41_RS22510
   MetaNetX MNXR27650

28. 12-methyl-3-hydroxy-tetra-decanoyl-ACP hydro-lyase, EC 4.2.1.59
   12-methyl-3-hydroxy-tetra-decanoyl-ACP -> 12-methyl-trans-tetra-dec-2-enoyl-ACP + Water  (cytoplasm)
   MetaNetX MNXR27651

29. 12-methyl-trans-tetra-dec-2-enoyl-ACPNAD+ oxidoreductase (A-specific), EC 1.3.1.9
   12-methyl-trans-tetra-dec-2-enoyl-ACP + proton + Nicotinamide adenine dinucleotide - reduced -> 12-methyl-tetra-decanoyl-ACP + Nicotinamide adenine dinucleotide  (cytoplasm)
   Genes: HK41_RS16830
   MetaNetX MNXR27711

30. 12-methyl-tetra-decanoyl-ACPmalonyl-[acyl-carrier-protein] C-acyltransferase (decarboxylating), EC 2.3.1.41
   12-methyl-tetra-decanoyl-ACP + proton + Malonyl-[acyl-carrier protein] -> 14-methyl-3-oxo-hexa-decanoyl-ACP + acyl carrier protein + Carbon dioxide  (cytoplasm)
   Genes: HK41_RS20425 and (HK41_RS20445 or HK41_RS17415)
   MetaNetX MNXR47559

31. 14-methyl-3-oxo-hexa-decanoyl-ACPNADP+ oxidoreductase, EC 1.1.1.100
   14-methyl-3-oxo-hexa-decanoyl-ACP + proton + Nicotinamide adenine dinucleotide phosphate - reduced <-> 14-methyl-3-hydroxy-hexa-decanoyl-ACP + Nicotinamide adenine dinucleotide phosphate  (cytoplasm)
   Genes: HK41_RS22510 or HK41_RS24325 or HK41_RS06940 or HK41_RS20435 or HK41_RS25735
   MetaNetX MNXR27654

32. 14-methyl-3-hydroxy-hexa-decanoyl-ACP hydro-lyase, EC 4.2.1.59
   14-methyl-3-hydroxy-hexa-decanoyl-ACP -> 14-methyl-trans-hexa-dec-2-enoyl-ACP + Water  (cytoplasm)
   MetaNetX MNXR27655

33. 14-methyl-trans-hexa-dec-2-enoyl-ACPNAD+ oxidoreductase (A-specific), EC 1.3.1.9
   14-methyl-trans-hexa-dec-2-enoyl-ACP + proton + Nicotinamide adenine dinucleotide - reduced -> 14-methyl-hexa-decanoyl-ACP + Nicotinamide adenine dinucleotide  (cytoplasm)
   Genes: HK41_RS16830
   MetaNetX MNXR27712

34. 11-methyl-dodecanoyl-ACPmalonyl-[acyl-carrier-protein] C-acyltransferase (decarboxylating), EC 2.3.1.41
   11-methyl-dodecanoyl-ACP + proton + Malonyl-[acyl-carrier protein] -> 13-methyl-3-oxo-tetra-decanoyl-ACP + acyl carrier protein + Carbon dioxide  (cytoplasm)
   Genes: (HK41_RS20445 or HK41_RS17415) and HK41_RS20425
   MetaNetX MNXR47565

35. 13-methyl-3-oxo-tetra-decanoyl-ACPNADP+ oxidoreductase, EC 1.1.1.100
   13-methyl-3-oxo-tetra-decanoyl-ACP + proton + Nicotinamide adenine dinucleotide phosphate - reduced <-> 13-methyl-3-hydroxy-tetra-decanoyl-ACP + Nicotinamide adenine dinucleotide phosphate  (cytoplasm)
   Genes: HK41_RS25735 or HK41_RS20435 or HK41_RS06940 or HK41_RS24325 or HK41_RS22510
   MetaNetX MNXR27675

36. 13-methyl-3-hydroxy-tetra-decanoyl-ACP hydro-lyase, EC 4.2.1.59
   13-methyl-3-hydroxy-tetra-decanoyl-ACP -> 13-methyl-trans-tetra-dec-2-enoyl-ACP + Water  (cytoplasm)
   MetaNetX MNXR27676

37. 13-methyl-trans-tetra-dec-2-enoyl-ACPNAD+ oxidoreductase (A-specific), EC 1.3.1.9
   13-methyl-trans-tetra-dec-2-enoyl-ACP + proton + Nicotinamide adenine dinucleotide - reduced -> 13-methyl-tetra-decanoyl-ACP + Nicotinamide adenine dinucleotide  (cytoplasm)
   Genes: HK41_RS16830
   MetaNetX MNXR27717

38. 13-methyl-tetra-decanoyl-ACPmalonyl-[acyl-carrier-protein] C-acyltransferase (decarboxylating), EC 2.3.1.41
   13-methyl-tetra-decanoyl-ACP + proton + Malonyl-[acyl-carrier protein] -> 15-methyl-3-oxo-hexa-decanoyl-ACP + acyl carrier protein + Carbon dioxide  (cytoplasm)
   Genes: HK41_RS20425 and (HK41_RS20445 or HK41_RS17415)
   MetaNetX MNXR47566

39. 15-methyl-3-oxo-hexa-decanoyl-ACPNADP+ oxidoreductase, EC 1.1.1.100
   15-methyl-3-oxo-hexa-decanoyl-ACP + proton + Nicotinamide adenine dinucleotide phosphate - reduced <-> 15-methyl-3-hydroxy-hexa-decanoyl-ACP + Nicotinamide adenine dinucleotide phosphate  (cytoplasm)
   Genes: HK41_RS25735 or HK41_RS20435 or HK41_RS06940 or HK41_RS22510 or HK41_RS24325
   MetaNetX MNXR27679

40. 15-methyl-3-hydroxy-hexa-decanoyl-ACP hydro-lyase, EC 4.2.1.59
   15-methyl-3-hydroxy-hexa-decanoyl-ACP -> 15-methyl-trans-hexa-dec-2-enoyl-ACP + Water  (cytoplasm)
   MetaNetX MNXR27680

41. 15-methyl-trans-hexa-dec-2-enoyl-ACPNAD+ oxidoreductase (A-specific), EC 1.3.1.9
   15-methyl-trans-hexa-dec-2-enoyl-ACP + proton + Nicotinamide adenine dinucleotide - reduced -> 15-methyl-hexa-decanoyl-ACP + Nicotinamide adenine dinucleotide  (cytoplasm)
   Genes: HK41_RS16830
   MetaNetX MNXR27718

42. 12-methyl-tridecanoyl-ACPmalonyl-[acyl-carrier-protein] C-acyltransferase (decarboxylating), EC 2.3.1.41
   12-methyl-tridecanoyl-ACP + proton + Malonyl-[acyl-carrier protein] -> 14-methyl-3-oxo-pentadecanoyl-ACP + acyl carrier protein + Carbon dioxide  (cytoplasm)
   Genes: (HK41_RS20445 or HK41_RS17415) and HK41_RS20425
   MetaNetX MNXR47573

43. 14-methyl-3-oxo-pentadecanoyl-ACPNADP+ oxidoreductase, EC 1.1.1.100
   14-methyl-3-oxo-pentadecanoyl-ACP + proton + Nicotinamide adenine dinucleotide phosphate - reduced <-> 14-methyl-3-hydroxy-pentadecanoyl-ACP + Nicotinamide adenine dinucleotide phosphate  (cytoplasm)
   Genes: HK41_RS22510 or HK41_RS24325 or HK41_RS06940 or HK41_RS25735 or HK41_RS20435
   MetaNetX MNXR27704

44. 3-oxoacyl-[acyl-carrier-protein] synthase (n-C18:0), EC 2.3.1.41
   proton + Malonyl-[acyl-carrier protein] + Palmitoyl-ACP (n-C16:0ACP) -> 3-Oxooctadecanoyl-[acyl-carrier protein] + acyl carrier protein + Carbon dioxide  (cytoplasm)
   Genes: (HK41_RS20445 or HK41_RS17415) and HK41_RS20425
   MetaNetX MNXR79893

45. 3-oxoacyl-[acyl-carrier-protein] reductase (n-C18:0), EC 1.1.1.100
   3-Oxooctadecanoyl-[acyl-carrier protein] + proton + Nicotinamide adenine dinucleotide phosphate - reduced <-> (R)-3-Hydroxyoctadecanoyl-[acyl-carrier protein] + Nicotinamide adenine dinucleotide phosphate  (cytoplasm)
   Genes: HK41_RS20435 or HK41_RS25735 or HK41_RS22510 or HK41_RS24325 or HK41_RS06940
   MetaNetX MNXR27735

46. 3-hydroxyacyl-[acyl-carrier-protein] dehydratase (n-C18:0), EC 4.2.1.59
   (R)-3-Hydroxyoctadecanoyl-[acyl-carrier protein] -> Water + trans-octadec-2-enoyl-[acyl-carrier protein]  (cytoplasm)
   MetaNetX MNXR27736

47. enoyl-[acyl-carrier-protein] reductase (NADH) (n-C18:0), EC 1.3.1.9
   proton + Nicotinamide adenine dinucleotide - reduced + trans-octadec-2-enoyl-[acyl-carrier protein] -> Nicotinamide adenine dinucleotide + Octadecanoyl-ACP (n-C18:0ACP)  (cytoplasm)
   Genes: HK41_RS16830
   MetaNetX MNXR27738

48. 2-methylpropionyl-ACPmalonyl-[acyl-carrier-protein] C-acyltransferase (decarboxylating), EC 2.3.1.41
   2-methylpropionyl-ACP,isobutyryl-ACP + proton + Malonyl-[acyl-carrier protein] -> 4-methyl-3-oxo-pentanoyl-ACP + acyl carrier protein + Carbon dioxide  (cytoplasm)
   Genes: (HK41_RS20445 or HK41_RS17415) and HK41_RS20425
   MetaNetX MNXR47568

49. 4-methyl-3-oxo-pentanoyl-ACPNADP+ oxidoreductase, EC 1.1.1.100
   4-methyl-3-oxo-pentanoyl-ACP + proton + Nicotinamide adenine dinucleotide phosphate - reduced <-> 4-methyl-3-hydroxy-pentanoyl-ACP + Nicotinamide adenine dinucleotide phosphate  (cytoplasm)
   Genes: HK41_RS20435 or HK41_RS25735 or HK41_RS22510 or HK41_RS24325 or HK41_RS06940
   MetaNetX MNXR27684

50. 3-methylbutanoyl-ACPmalonyl-[acyl-carrier-protein] C-acyltransferase (decarboxylating), EC 2.3.1.41
   3-methylbutanoyl-ACP,isovaleryl-ACP + proton + Malonyl-[acyl-carrier protein] -> 5-methyl-3-oxo-hexanoyl-ACP + acyl carrier protein + Carbon dioxide  (cytoplasm)
   Genes: (HK41_RS17415 or HK41_RS20445) and HK41_RS20425
   MetaNetX MNXR47561

51. 5-methyl-3-oxo-hexanoyl-ACPNADP+ oxidoreductase, EC 1.1.1.100
   5-methyl-3-oxo-hexanoyl-ACP + proton + Nicotinamide adenine dinucleotide phosphate - reduced <-> 5-methyl-3-hydroxy-hexanoyl-ACP + Nicotinamide adenine dinucleotide phosphate  (cytoplasm)
   Genes: HK41_RS25735 or HK41_RS20435 or HK41_RS06940 or HK41_RS24325 or HK41_RS22510
   MetaNetX MNXR27659

52. 5-methyl-3-hydroxy-hexanoyl-ACP hydro-lyase, EC 4.2.1.59
   5-methyl-3-hydroxy-hexanoyl-ACP -> 5-methyl-trans-hex-2-enoyl-ACP + Water  (cytoplasm)
   MetaNetX MNXR27660

53. 5-methyl-trans-hex-2-enoyl-ACPNAD+ oxidoreductase (A-specific), EC 1.3.1.9
   5-methyl-trans-hex-2-enoyl-ACP + proton + Nicotinamide adenine dinucleotide - reduced -> 5-methyl-hexanoyl-ACP + Nicotinamide adenine dinucleotide  (cytoplasm)
   Genes: HK41_RS16830
   MetaNetX MNXR27713

54. 5-methyl-hexanoyl-ACPmalonyl-[acyl-carrier-protein] C-acyltransferase (decarboxylating), EC 2.3.1.41
   5-methyl-hexanoyl-ACP + proton + Malonyl-[acyl-carrier protein] -> 7-methyl-3-oxo-octanoyl-ACP + acyl carrier protein + Carbon dioxide  (cytoplasm)
   Genes: (HK41_RS17415 or HK41_RS20445) and HK41_RS20425
   MetaNetX MNXR47562

55. 7-methyl-3-oxo-octanoyl-ACPNADP+ oxidoreductase, EC 1.1.1.100
   7-methyl-3-oxo-octanoyl-ACP + proton + Nicotinamide adenine dinucleotide phosphate - reduced <-> 7-methyl-3-hydroxy-octanoyl-ACP + Nicotinamide adenine dinucleotide phosphate  (cytoplasm)
   Genes: HK41_RS24325 or HK41_RS22510 or HK41_RS06940 or HK41_RS20435 or HK41_RS25735
   MetaNetX MNXR27663

56. 7-methyl-3-hydroxy-octanoyl-ACP hydro-lyase, EC 4.2.1.59
   7-methyl-3-hydroxy-octanoyl-ACP -> 7-methyl-trans-oct-2-enoyl-ACP + Water  (cytoplasm)
   MetaNetX MNXR27664

57. 7-methyl-trans-oct-2-enoyl-ACPNAD+ oxidoreductase (A-specific), EC 1.3.1.9
   7-methyl-trans-oct-2-enoyl-ACP + proton + Nicotinamide adenine dinucleotide - reduced -> 7-methyl-octanoyl-ACP + Nicotinamide adenine dinucleotide  (cytoplasm)
   Genes: HK41_RS16830
   MetaNetX MNXR27714

58. 7-methyl-octanoyl-ACPmalonyl-[acyl-carrier-protein] C-acyltransferase (decarboxylating), EC 2.3.1.41
   7-methyl-octanoyl-ACP + proton + Malonyl-[acyl-carrier protein] -> 9-methyl-3-oxo-decanoyl-ACP + acyl carrier protein + Carbon dioxide  (cytoplasm)
   Genes: (HK41_RS17415 or HK41_RS20445) and HK41_RS20425
   MetaNetX MNXR47563

59. 9-methyl-3-oxo-decanoyl-ACPNADP+ oxidoreductase, EC 1.1.1.100
   9-methyl-3-oxo-decanoyl-ACP + proton + Nicotinamide adenine dinucleotide phosphate - reduced <-> 9-methyl-3-hydroxy-decanoyl-ACP + Nicotinamide adenine dinucleotide phosphate  (cytoplasm)
   Genes: HK41_RS25735 or HK41_RS20435 or HK41_RS22510 or HK41_RS24325 or HK41_RS06940
   MetaNetX MNXR27667

60. 9-methyl-3-hydroxy-decanoyl-ACP hydro-lyase, EC 4.2.1.59
   9-methyl-3-hydroxy-decanoyl-ACP -> 9-methyl-trans-dec-2-enoyl-ACP + Water  (cytoplasm)
   MetaNetX MNXR27668

61. 9-methyl-trans-dec-2-enoyl-ACPNAD+ oxidoreductase (A-specific), EC 1.3.1.9
   9-methyl-trans-dec-2-enoyl-ACP + proton + Nicotinamide adenine dinucleotide - reduced -> 9-methyl-decanoyl-ACP + Nicotinamide adenine dinucleotide  (cytoplasm)
   Genes: HK41_RS16830
   MetaNetX MNXR27715

62. 9-methyl-decanoyl-ACPmalonyl-[acyl-carrier-protein] C-acyltransferase (decarboxylating), EC 2.3.1.41
   9-methyl-decanoyl-ACP + proton + Malonyl-[acyl-carrier protein] -> 11-methyl-3-oxo-dodecanoyl-ACP + acyl carrier protein + Carbon dioxide  (cytoplasm)
   Genes: (HK41_RS17415 or HK41_RS20445) and HK41_RS20425
   MetaNetX MNXR47564

63. 11-methyl-3-oxo-dodecanoyl-ACPNADP+ oxidoreductase, EC 1.1.1.100
   11-methyl-3-oxo-dodecanoyl-ACP + proton + Nicotinamide adenine dinucleotide phosphate - reduced <-> 11-methyl-3-hydroxy-dodecanoyl-ACP + Nicotinamide adenine dinucleotide phosphate  (cytoplasm)
   Genes: HK41_RS25735 or HK41_RS20435 or HK41_RS24325 or HK41_RS22510 or HK41_RS06940
   MetaNetX MNXR27671

64. 11-methyl-3-hydroxy-dodecanoyl-ACP hydro-lyase, EC 4.2.1.59
   11-methyl-3-hydroxy-dodecanoyl-ACP -> 11-methyl-trans-dodec-2-enoyl-ACP + Water  (cytoplasm)
   MetaNetX MNXR27672

65. 11-methyl-trans-dodec-2-enoyl-ACPNAD+ oxidoreductase (A-specific), EC 1.3.1.9
   11-methyl-trans-dodec-2-enoyl-ACP + proton + Nicotinamide adenine dinucleotide - reduced -> 11-methyl-dodecanoyl-ACP + Nicotinamide adenine dinucleotide  (cytoplasm)
   Genes: HK41_RS16830
   MetaNetX MNXR27716

66. 4-methyl-3-oxo-hexanoyl-ACPmalonyl-[acyl-carrier-protein] C-acyltransferase (decarboxylating), EC 2.3.1.41
   2-methylbutanoyl-ACP,2-methylbutyryl-ACP + proton + Malonyl-[acyl-carrier protein] -> 4-methyl-3-oxo-hexanoyl-ACP + acyl carrier protein + Carbon dioxide  (cytoplasm)
   Genes: HK41_RS20425 and (HK41_RS20445 or HK41_RS17415)
   MetaNetX MNXR47554

67. 4-methyl-3-oxo-hexanoyl-ACPNADP+ oxidoreductase, EC 1.1.1.100
   4-methyl-3-oxo-hexanoyl-ACP + proton + Nicotinamide adenine dinucleotide phosphate - reduced <-> 4-methyl-3-hydroxy-hexanoyl-ACP + Nicotinamide adenine dinucleotide phosphate  (cytoplasm)
   Genes: HK41_RS25735 or HK41_RS20435 or HK41_RS22510 or HK41_RS24325 or HK41_RS06940
   MetaNetX MNXR27634

Subsystem: Fatty acid synthesis